Pathway: Sulfur cycle - Deinococcus soli (ex Cha et al. 2016)
KEGG pathway dch01320
Organism: Deinococcus soli (ex Cha et al. 2016) (Prokaryotes > Bacteria > Deinococcota > Deinococcus)
Derived from the reference map by orthology, which does not show that the pathway is active here.
Only part of this genome's gene assignments is listed here.
Class: Pathway map

Sulfur is one of the six most common chemical elements CHNOPS that constitute living organisms. This map shows a biogeochemical cycle of sulfur compounds and how different microorganisms are responsible for chemical transformations under different environments including atmospheric, hydrospheric and lithospheric environments. Details of chemical reactions and responsible enzymes are shown in map00920 for Sulfur metabolism. Here chemical transformations are represented by KEGG modules, including sulfur reduction from elemental sulfur to hydrogen sulfide by sulfur-reducing bacteria and archaea, sulfide oxidation from hydrogen sulfide to elemental sulfur by sulfur-oxidizing phototrophs, sulfur oxidataion from thiosulfate to sulfate by sulfur-oxidizing chemotrophs, dissimilatory sulfate reduction by sulfate-reducing bacteria and archaea, and assimilatory sulfate reduction by both prokaryotes and eukaryotes excluding animals.

## Assimilatory sulfate reduction, sulfate => H2S (module M00176, complete in this genome)
1) Sulfate => Adenylyl sulfate. ATP + Sulfate <=> Diphosphate + Adenylyl sulfate (R00529, EC 2.7.7.4). Catalysed by sulfate adenylyltransferase: sat (SY84_02675).
2) Adenylyl sulfate => 3'-Phosphoadenylyl sulfate. ATP + Adenylyl sulfate <=> ADP + 3'-Phosphoadenylyl sulfate (R00509, EC 2.7.1.25). Catalysed by adenylylsulfate kinase: SY84_02665.
3) 3'-Phosphoadenylyl sulfate => Sulfite. Thioredoxin + 3'-Phosphoadenylyl sulfate <=> Thioredoxin disulfide + Sulfite + Adenosine 3',5'-bisphosphate (R02021, EC 1.8.4.8). Catalysed by phosphoadenosine phosphosulfate reductase: SY84_02670.
4) Sulfite => Hydrogen sulfide. Hydrogen sulfide + 6 Oxidized ferredoxin + 3 H2O <=> Sulfite + 6 Reduced ferredoxin + 6 H+ (R00859, EC 1.8.7.1). Catalysed by sulfite reductase (ferredoxin): SY84_02660.

## Further reactions
- Hydrogen sulfide => L-Cysteine. O-Acetyl-L-serine + Hydrogen sulfide <=> L-Cysteine + Acetate (R00897, EC 2.5.1.47). Catalysed by cysteine synthase: SY84_04225.

## Other genes on the map
- SY84_05235: DoxX family protein [K16937; EC 1.8.5.2]

## Modules complete in this genome
- Assimilatory sulfate reduction, sulfate => H2S (M00176)
